Pathway: Metabolic pathways - Helcobacillus massiliensis (part 3 of 5)
KEGG pathway hmm01100
Organism: Helcobacillus massiliensis (Prokaryotes > Bacteria > Actinomycetota > Helcobacillus)
The steps and any description are KEGG's general ones. This genome's genes are matched to them by orthology.
Only part of this genome's gene assignments is listed here.

## Betaine degradation, bacteria, betaine => pyruvate (module M00975, partly present)
2. N,N-Dimethylglycine <=> Sarcosine. Reaction R01564 or R01565 or R13028.
3. Sarcosine <=> Glycine. Sarcosine + H2O + Oxygen <=> Glycine + Formaldehyde + Hydrogen peroxide (R00610, EC 1.5.3.1). Catalysed by sarcosine oxidase, subunit alpha: R3I40_01255; sarcosine oxidase, subunit beta: R3I40_01265; sarcosine oxidase, subunit delta: R3I40_01260; sarcosine oxidase, subunit gamma: R3I40_01250. Alternatively: Sarcosine + Tetrahydrofolate + Oxygen <=> Glycine + 5,10-Methylenetetrahydrofolate + Hydrogen peroxide (R12967, EC 1.5.3.24). Catalysed by sarcosine oxidase, subunit alpha: R3I40_01255; sarcosine oxidase, subunit beta: R3I40_01265; sarcosine oxidase, subunit delta: R3I40_01260; sarcosine oxidase, subunit gamma: R3I40_01250.
4. Glycine <=> L-Serine. Reaction R00945 (glyA), as in step 1 of module M00140.
5. L-Serine <=> Pyruvate. L-Serine <=> Pyruvate + Ammonia (R00220, EC 4.3.1.17, 4.3.1.19). Catalysed by L-serine dehydratase: R3I40_06300; threonine dehydratase: ilvA (R3I40_01095).

## Adenine ribonucleotide degradation, AMP => Urate (module M00958, partly present)
1. AMP <=> IMP. Reaction R00181.
2. IMP <=> Inosine. IMP + H2O <=> Inosine + Orthophosphate (R01126, EC 3.1.3.5). Catalysed by 5'-nucleotidase: R3I40_08895; 5'-nucleotidase: R3I40_00695.
3. From the substrate of step 1: AMP <=> Adenosine. AMP + H2O <=> Adenosine + Orthophosphate (R00183, EC 3.1.3.5). Catalysed by 5'-nucleotidase: R3I40_08895; 5'-nucleotidase: R3I40_00695.
4. Adenosine <=> Inosine. Adenosine + H2O <=> Inosine + Ammonia (R01560, EC 3.5.4.4). Catalysed by adenosine deaminase: R3I40_07705; purine-nucleoside/S-methyl-5'-thioadenosine phosphorylase / adenosine deaminase: pgeF (R3I40_01850).
5. Inosine <=> Hypoxanthine. Inosine + Orthophosphate <=> Hypoxanthine + alpha-D-Ribose 1-phosphate (R01863, EC 2.4.2.1). Catalysed by purine-nucleoside phosphorylase: R3I40_02385; purine-nucleoside phosphorylase: deoD (R3I40_06370); purine-nucleoside/S-methyl-5'-thioadenosine phosphorylase / adenosine deaminase: pgeF.
6. Hypoxanthine <=> Xanthine. Reaction R01768 or R01769.
7. Xanthine <=> Urate. Reaction R02103 or R02107.

## Galactofuranan biosynthesis, decaprenyl phosphate + UDP-GlcNAc (+ dTDP-Rha/UDP-Galf) => GL-5 (module M00888, partly present)
1. Decaprenol phosphate + UDP-N-acetyl-D-glucosamine <=> GlcNAc-pyrophosphoryldecaprenol. UDP-N-acetyl-D-glucosamine + Decaprenol phosphate <=> UMP + GlcNAc-pyrophosphoryldecaprenol (R12075, EC 2.7.8.35). Catalysed by UDP-GlcNAc:undecaprenyl-phosphate/decaprenyl-phosphate GlcNAc-1-phosphate transferase: R3I40_03280.
2. GlcNAc-pyrophosphoryldecaprenol + dTDP-L-rhamnose <=> Rhamnosyl-N-acetyl-glucosaminyl-decaprenyl diphosphate. Reaction R12077.
3. Rhamnosyl-N-acetyl-glucosaminyl-decaprenyl diphosphate + UDP-alpha-D-galactofuranose <=> Glycolipid 3. UDP-alpha-D-galactofuranose + Rhamnosyl-N-acetyl-glucosaminyl-decaprenyl diphosphate <=> UDP + Glycolipid 3 (R12078, EC 2.4.1.287). Catalysed by rhamnopyranosyl-N-acetylglucosaminyl-diphospho-decaprenol beta-1,3/1,4-galactofuranosyltransferase: R3I40_02540.
4. Glycolipid 3 <=> Glycolipid 4. UDP-alpha-D-galactofuranose + Glycolipid 3 <=> UDP + Glycolipid 4 (R12079, EC 2.4.1.287). Catalysed by rhamnopyranosyl-N-acetylglucosaminyl-diphospho-decaprenol beta-1,3/1,4-galactofuranosyltransferase: R3I40_02540.
5. Glycolipid 4 <=> Glycolipid 5. UDP-alpha-D-galactofuranose + Glycolipid 4 <=> UDP + Glycolipid 5 (R12080, EC 2.4.1.288). Catalysed by galactofuranosylgalactofuranosylrhamnosyl-N-acetylglucosaminyl-diphospho-decaprenol beta-1,5/1,6-galactofuranosyltransferase: R3I40_02555.

## Phenylalanine biosynthesis, chorismate => phenylpyruvate => phenylalanine (module M00024, partly present)
1. Chorismate <=> Prephenate (R01715, EC 5.4.99.5). Catalysed by chorismate mutase: R3I40_01235.
2. Prephenate <=> Phenylpyruvate. Prephenate <=> Phenylpyruvate + H2O + CO2 (R01373, EC 4.2.1.51). Catalysed by prephenate dehydratase: pheA (R3I40_11345).
3. Phenylpyruvate <=> L-Phenylalanine. L-Phenylalanine + 2-Oxoglutarate <=> Phenylpyruvate + L-Glutamate (R00694, EC 2.6.1.1, 2.6.1.9). Catalysed by aspartate aminotransferase: R3I40_07700; histidinol-phosphate aminotransferase: R3I40_00535, R3I40_01905.

## Tyrosine biosynthesis, chorismate => HPP => tyrosine (module M00025, partly present)
1. Chorismate <=> Prephenate. Reaction R01715 (R3I40_01235), as in step 1 of module M00024.
2. Prephenate <=> 3-(4-Hydroxyphenyl)pyruvate. Prephenate + NAD+ <=> 3-(4-Hydroxyphenyl)pyruvate + CO2 + NADH + H+ (R01728, EC 1.3.1.12). Catalysed by prephenate dehydrogenase: R3I40_04770.
3. 3-(4-Hydroxyphenyl)pyruvate <=> L-Tyrosine. L-Tyrosine + 2-Oxoglutarate <=> 3-(4-Hydroxyphenyl)pyruvate + L-Glutamate (R00734, EC 2.6.1.1, 2.6.1.9). Catalysed by aspartate aminotransferase: R3I40_07700; histidinol-phosphate aminotransferase: R3I40_00535, R3I40_01905.

## GABA (gamma-Aminobutyrate) shunt (module M00027, partly present)
1. L-Glutamate <=> 4-Aminobutanoate. Reaction R00261.
2. 4-Aminobutanoate <=> Succinate semialdehyde. 4-Aminobutanoate + 2-Oxoglutarate <=> Succinate semialdehyde + L-Glutamate (R01648, EC 2.6.1.19). Catalysed by 4-aminobutyrate aminotransferase: R3I40_08860.
3. Succinate semialdehyde <=> Succinate. Succinate semialdehyde + NAD+ + H2O <=> Succinate + NADH + H+ (R00713, EC 1.2.1.16). Catalysed by succinate-semialdehyde dehydrogenase / glutarate-semialdehyde dehydrogenase: R3I40_11135. Alternatively: Succinate semialdehyde + NADP+ + H2O <=> Succinate + NADPH + H+ (R00714, EC 1.2.1.16, 1.2.1.79). Catalysed by succinate-semialdehyde dehydrogenase / glutarate-semialdehyde dehydrogenase: R3I40_11135.

## C10-C20 isoprenoid biosynthesis, bacteria (module M00364, partly present)
1. Dimethylallyl diphosphate + Isopentenyl diphosphate <=> Geranyl diphosphate. Dimethylallyl diphosphate + Isopentenyl diphosphate <=> Diphosphate + Geranyl diphosphate (R01658, EC 2.5.1.1). Catalysed by geranylgeranyl diphosphate synthase, type I: R3I40_04265.
2. Geranyl diphosphate + Isopentenyl diphosphate <=> trans,trans-Farnesyl diphosphate. Geranyl diphosphate + Isopentenyl diphosphate <=> Diphosphate + trans,trans-Farnesyl diphosphate (R02003, EC 2.5.1.10). Catalysed by geranylgeranyl diphosphate synthase, type I: R3I40_04265.
3. trans,trans-Farnesyl diphosphate + Isopentenyl diphosphate <=> Geranylgeranyl diphosphate. trans,trans-Farnesyl diphosphate + Isopentenyl diphosphate <=> Diphosphate + Geranylgeranyl diphosphate (R02061, EC 2.5.1.29). Catalysed by geranylgeranyl diphosphate synthase, type I: R3I40_04265.

## Pyrimidine ribonucleotide biosynthesis, UMP => UDP/UTP,CDP/CTP (module M00052, partly present)
1. UMP <=> UDP. ATP + UMP <=> ADP + UDP (R00158, EC 2.7.4.22). Catalysed by uridylate kinase: pyrH (R3I40_01505).
2. UDP <=> UTP. ATP + UDP <=> ADP + UTP (R00156, EC 2.7.4.6). Catalysed by nucleoside-diphosphate kinase: ndk.
3. UTP <=> CTP. Reaction R00571 or R00573.
4. CTP <=> CDP. ATP + CDP <=> ADP + CTP (R00570, EC 2.7.4.6). Catalysed by nucleoside-diphosphate kinase: ndk.

## Isoleucine biosynthesis, pyruvate => 2-oxobutanoate (module M00535, partly present)
1. Pyruvate <=> (R)-2-Methylmalate. Reaction R07399.
2. (R)-2-Methylmalate <=> 2-Methylmaleate. (R)-2-Methylmalate <=> 2-Methylmaleate + H2O (R03896, EC 4.2.1.35). Catalysed by 3-isopropylmalate/(R)-2-methylmalate dehydratase large subunit: leuC; 3-isopropylmalate/(R)-2-methylmalate dehydratase small subunit: leuD.
3. 2-Methylmaleate <=> D-erythro-3-Methylmalate. 2-Methylmaleate + H2O <=> D-erythro-3-Methylmalate (R03898, EC 4.2.1.35). Catalysed by 3-isopropylmalate/(R)-2-methylmalate dehydratase large subunit: leuC; 3-isopropylmalate/(R)-2-methylmalate dehydratase small subunit: leuD.
4. D-erythro-3-Methylmalate <=> 2-Oxobutanoate. 2-Oxobutanoate + CO2 + NADH + H+ <=> D-erythro-3-Methylmalate + NAD+ (R00994, EC 1.1.1.85). Catalysed by 3-isopropylmalate dehydrogenase: R3I40_03465.

## Galactose degradation, Leloir pathway, galactose => alpha-D-glucose-1P (module M00632, partly present)
1. D-Galactose <=> alpha-D-Galactose (R10619, EC 5.1.3.3). Catalysed by aldose 1-epimerase: R3I40_06170.
2. alpha-D-Galactose <=> alpha-D-Galactose 1-phosphate. ATP + alpha-D-Galactose <=> ADP + alpha-D-Galactose 1-phosphate (R01092, EC 2.7.1.6). Catalysed by galactokinase: galK (R3I40_07710).
3. alpha-D-Galactose 1-phosphate + UDP-glucose <=> UDP-alpha-D-galactose + D-Glucose 1-phosphate. Reaction R00955.
4. UDP-alpha-D-galactose <=> UDP-glucose. Reaction R00291 (galE), as in step 1 of module M01004.

## Cysteine biosynthesis, methionine => cysteine (module M00609, partly present)
1. L-Methionine <=> S-Adenosyl-L-methionine. Orthophosphate + Diphosphate + S-Adenosyl-L-methionine <=> ATP + L-Methionine + H2O (R00177, EC 2.5.1.6). Catalysed by S-adenosylmethionine synthetase: metK (R3I40_04535).
2. S-Adenosyl-L-methionine <=> S-Adenosyl-L-homocysteine. Reaction R10404.
3. S-Adenosyl-L-homocysteine <=> S-Ribosyl-L-homocysteine. S-Adenosyl-L-homocysteine + H2O <=> S-Ribosyl-L-homocysteine + Adenine (R00194, EC 3.2.2.9). Catalysed by adenosylhomocysteine nucleosidase: mtnN (R3I40_11275).
4. S-Ribosyl-L-homocysteine <=> L-Homocysteine. S-Ribosyl-L-homocysteine <=> (S)-4,5-Dihydroxypentane-2,3-dione + L-Homocysteine (R01291, EC 4.4.1.21). Catalysed by S-ribosylhomocysteine lyase: R3I40_06060.
5. L-Homocysteine <=> L-Cystathionine. Reaction R10305.
6. L-Cystathionine <=> L-Cysteine. Reaction R01001.

## Thiamine biosynthesis, archaea, AIR (+ NAD+) => TMP/TPP (module M00896, partly present)
1. Glycine + NAD+ <=> ADP-5-ethyl-4-methylthiazole-2-carboxylate. Reaction R12026.
2. ADP-5-ethyl-4-methylthiazole-2-carboxylate <=> 2-(2-Carboxy-4-methylthiazol-5-yl)ethyl phosphate. Reaction R10711.
3. New starting compound: Aminoimidazole ribotide <=> 4-Amino-2-methyl-5-(phosphooxymethyl)pyrimidine. Reaction R03472.
4. 4-Amino-2-methyl-5-(phosphooxymethyl)pyrimidine <=> 4-Amino-5-hydroxymethyl-2-methylpyrimidine diphosphate. Reaction R04509 (thiD), as in step 3 of module M00899.
5. 4-Amino-5-hydroxymethyl-2-methylpyrimidine diphosphate + 2-(2-Carboxy-4-methylthiazol-5-yl)ethyl phosphate <=> Thiamin monophosphate. 4-Amino-5-hydroxymethyl-2-methylpyrimidine diphosphate + 2-(2-Carboxy-4-methylthiazol-5-yl)ethyl phosphate <=> Thiamin monophosphate + Diphosphate + CO2 (R10712, EC 2.5.1.3). Catalysed by thiamine-phosphate pyrophosphorylase: thiE.
6. Thiamin monophosphate <=> Thiamin diphosphate. ATP + Thiamin monophosphate <=> ADP + Thiamin diphosphate (R00617, EC 2.7.4.16). Catalysed by thiamine-monophosphate kinase: thiL (R3I40_03585).

## Guanine ribonucleotide degradation, GMP => Urate (module M00959, partly present)
1. GMP <=> Guanosine. GMP + H2O <=> Guanosine + Orthophosphate (R01227, EC 3.1.3.5). Catalysed by 5'-nucleotidase: R3I40_08895; 5'-nucleotidase: R3I40_00695.
2. Guanosine <=> Guanine. Guanosine + Orthophosphate <=> Guanine + alpha-D-Ribose 1-phosphate (R02147, EC 2.4.2.1). Catalysed by purine-nucleoside phosphorylase: R3I40_02385; purine-nucleoside phosphorylase: deoD; purine-nucleoside/S-methyl-5'-thioadenosine phosphorylase / adenosine deaminase: pgeF.
3. Guanine <=> Xanthine. Reaction R01676.
4. Xanthine <=> Urate. Reaction R02103 or R02107.

## Further reactions
  Acetoacetyl-[acp] <=> (3R)-3-Hydroxybutanoyl-[acyl-carrier protein]. (3R)-3-Hydroxybutanoyl-[acyl-carrier protein] + NADP+ <=> Acetoacetyl-[acp] + NADPH + H+ (R04533, EC 1.1.1.100). Catalysed by 3-oxoacyl-[acyl-carrier protein] reductase: fabG (R3I40_04055), fabG (R3I40_04935), R3I40_07390.
  Butyryl-[acp] + Malonyl-[acyl-carrier protein] <=> 3-Oxohexanoyl-[acp]. Butyryl-[acp] + Malonyl-[acyl-carrier protein] <=> 3-Oxohexanoyl-[acp] + CO2 + Acyl-carrier protein (R04952, EC 2.3.1.179). Catalysed by 3-oxoacyl-[acyl-carrier-protein] synthase II: R3I40_05395.
  3-Oxohexanoyl-[acp] <=> (3R)-3-Hydroxyhexanoyl-[acyl-carrier protein]. (3R)-3-Hydroxyhexanoyl-[acyl-carrier protein] + NADP+ <=> 3-Oxohexanoyl-[acp] + NADPH + H+ (R04953, EC 1.1.1.100). Catalysed by 3-oxoacyl-[acyl-carrier protein] reductase: fabG, R3I40_07390.
  Hexanoyl-[acp] + Malonyl-[acyl-carrier protein] <=> 3-Oxooctanoyl-[acp]. Hexanoyl-[acp] + Malonyl-[acyl-carrier protein] <=> 3-Oxooctanoyl-[acp] + CO2 + Acyl-carrier protein (R04957, EC 2.3.1.179). Catalysed by 3-oxoacyl-[acyl-carrier-protein] synthase II: R3I40_05395.
  3-Oxooctanoyl-[acp] <=> (3R)-3-Hydroxyoctanoyl-[acyl-carrier protein]. (3R)-3-Hydroxyoctanoyl-[acyl-carrier protein] + NADP+ <=> 3-Oxooctanoyl-[acp] + NADPH + H+ (R04536, EC 1.1.1.100). Catalysed by 3-oxoacyl-[acyl-carrier protein] reductase: fabG, R3I40_07390.
  Octanoyl-[acp] + Malonyl-[acyl-carrier protein] <=> 3-Oxodecanoyl-[acp]. Octanoyl-[acp] + Malonyl-[acyl-carrier protein] <=> 3-Oxodecanoyl-[acp] + CO2 + Acyl-carrier protein (R04960, EC 2.3.1.179). Catalysed by 3-oxoacyl-[acyl-carrier-protein] synthase II: R3I40_05395.
  3-Oxodecanoyl-[acp] <=> (3R)-3-Hydroxydecanoyl-[acyl-carrier protein]. (3R)-3-Hydroxydecanoyl-[acyl-carrier protein] + NADP+ <=> 3-Oxodecanoyl-[acp] + NADPH (R04534, EC 1.1.1.100). Catalysed by 3-oxoacyl-[acyl-carrier protein] reductase: fabG, R3I40_07390.
  Decanoyl-[acp] + Malonyl-[acyl-carrier protein] <=> 3-Oxododecanoyl-[acp]. Decanoyl-[acp] + Malonyl-[acyl-carrier protein] <=> 3-Oxododecanoyl-[acp] + CO2 + Acyl-carrier protein (R04963, EC 2.3.1.179). Catalysed by 3-oxoacyl-[acyl-carrier-protein] synthase II: R3I40_05395.
  3-Oxododecanoyl-[acp] <=> (3R)-3-Hydroxydodecanoyl-[acyl-carrier protein]. (3R)-3-Hydroxydodecanoyl-[acyl-carrier protein] + NADP+ <=> 3-Oxododecanoyl-[acp] + NADPH + H+ (R04964, EC 1.1.1.100). Catalysed by 3-oxoacyl-[acyl-carrier protein] reductase: fabG, R3I40_07390.
  Dodecanoyl-[acyl-carrier protein] + Malonyl-[acyl-carrier protein] <=> 3-Oxotetradecanoyl-[acp]. Dodecanoyl-[acyl-carrier protein] + Malonyl-[acyl-carrier protein] <=> 3-Oxotetradecanoyl-[acp] + CO2 + Acyl-carrier protein (R04726, EC 2.3.1.179). Catalysed by 3-oxoacyl-[acyl-carrier-protein] synthase II: R3I40_05395.
  3-Oxotetradecanoyl-[acp] <=> (3R)-3-Hydroxytetradecanoyl-[acyl-carrier protein]. (3R)-3-Hydroxytetradecanoyl-[acyl-carrier protein] + NADP+ <=> 3-Oxotetradecanoyl-[acp] + NADPH + H+ (R04566, EC 1.1.1.100). Catalysed by 3-oxoacyl-[acyl-carrier protein] reductase: fabG, R3I40_07390.
  Tetradecanoyl-[acp] + Malonyl-[acyl-carrier protein] <=> 3-Oxohexadecanoyl-[acp]. Tetradecanoyl-[acp] + Malonyl-[acyl-carrier protein] <=> 3-Oxohexadecanoyl-[acp] + CO2 + Acyl-carrier protein (R04968, EC 2.3.1.179). Catalysed by 3-oxoacyl-[acyl-carrier-protein] synthase II: R3I40_05395.
  3-Oxohexadecanoyl-[acp] <=> (3R)-3-Hydroxypalmitoyl-[acyl-carrier protein]. (3R)-3-Hydroxypalmitoyl-[acyl-carrier protein] + NADP+ <=> 3-Oxohexadecanoyl-[acp] + NADPH + H+ (R04543, EC 1.1.1.100). Catalysed by 3-oxoacyl-[acyl-carrier protein] reductase: fabG, R3I40_07390.
  Palmitoyl-CoA <=> trans-Hexadec-2-enoyl-CoA. Palmitoyl-CoA + FAD <=> trans-Hexadec-2-enoyl-CoA + FADH2 (R01279, EC 1.3.3.6). Catalysed by acyl-CoA oxidase: R3I40_07405.
  Tetradecanoyl-CoA <=> trans-Tetradec-2-enoyl-CoA. Tetradecanoyl-CoA + FAD <=> trans-Tetradec-2-enoyl-CoA + FADH2 (R03990, EC 1.3.3.6). Catalysed by acyl-CoA oxidase: R3I40_07405.
  Lauroyl-CoA <=> 2-trans-Dodecenoyl-CoA. Lauroyl-CoA + FAD <=> 2-trans-Dodecenoyl-CoA + FADH2 (R03857, EC 1.3.3.6). Catalysed by acyl-CoA oxidase: R3I40_07405.
  Decanoyl-CoA <=> trans-Dec-2-enoyl-CoA. Decanoyl-CoA + FAD <=> trans-Dec-2-enoyl-CoA + FADH2 (R04754, EC 1.3.3.6). Catalysed by acyl-CoA oxidase: R3I40_07405.
  Octanoyl-CoA <=> trans-Oct-2-enoyl-CoA. Octanoyl-CoA + FAD <=> trans-Oct-2-enoyl-CoA + FADH2 (R03777, EC 1.3.3.6). Catalysed by acyl-CoA oxidase: R3I40_07405.
  Hexanoyl-CoA <=> trans-Hex-2-enoyl-CoA. Hexanoyl-CoA + FAD <=> trans-Hex-2-enoyl-CoA + FADH2 (R04751, EC 1.3.3.6). Catalysed by acyl-CoA oxidase: R3I40_07405.
  3-Oxohexanoyl-CoA <=> Butanoyl-CoA + Acetyl-CoA. Acetyl-CoA + Butanoyl-CoA <=> CoA + 3-Oxohexanoyl-CoA (R01177, EC 2.3.1.9). Catalysed by acetyl-CoA C-acetyltransferase: R3I40_07395, R3I40_09580.
  Butanoyl-CoA <=> Crotonoyl-CoA. Butanoyl-CoA + FAD <=> FADH2 + Crotonoyl-CoA (R01175, EC 1.3.3.6). Catalysed by acyl-CoA oxidase: R3I40_07405.
  Acetoacetyl-CoA <=> Acetyl-CoA. 2 Acetyl-CoA <=> CoA + Acetoacetyl-CoA (R00238, EC 2.3.1.9). Catalysed by acetyl-CoA C-acetyltransferase: R3I40_07395, R3I40_09580.
  Propanoyl-CoA <=> (S)-Methylmalonyl-CoA. ATP + Propanoyl-CoA + HCO3- <=> ADP + Orthophosphate + (S)-Methylmalonyl-CoA (R01859, EC 6.4.1.3). Catalysed by acetyl-CoA/propionyl-CoA/long-chain acyl-CoA carboxylase, biotin carboxylase, biotin carboxyl carrier protein: R3I40_02390, R3I40_07655; propionyl-CoA/long-chain acyl-CoA carboxylase carboxyl transferase subunit: R3I40_02410.
  OPC8-CoA <=> trans-2-Enoyl-OPC8-CoA. OPC8-CoA + FAD <=> trans-2-Enoyl-OPC8-CoA + FADH2 (R07888, EC 1.3.3.6). Catalysed by acyl-CoA oxidase: R3I40_07405.
  OPC6-CoA <=> trans-2-Enoyl-OPC6-CoA. OPC6-CoA + FAD <=> trans-2-Enoyl-OPC6-CoA + FADH2 (R07892, EC 1.3.3.6). Catalysed by acyl-CoA oxidase: R3I40_07405.
  OPC4-CoA <=> trans-2-Enoyl-OPC4-CoA. OPC4-CoA + FAD <=> trans-2-Enoyl-OPC4-CoA + FADH2 (R07896, EC 1.3.3.6). Catalysed by acyl-CoA oxidase: R3I40_07405.
  2-Oxoglutarate <=> L-Glutamate. L-Glutamate + NADP+ + H2O <=> 2-Oxoglutarate + Ammonia + NADPH + H+ (R00248, EC 1.4.1.4). Catalysed by glutamate dehydrogenase (NADP+): gdhA (R3I40_09990).
  D-Erythrose 4-phosphate + Glycerone phosphate <=> Sedoheptulose 1,7-bisphosphate. Sedoheptulose 1,7-bisphosphate <=> Glycerone phosphate + D-Erythrose 4-phosphate (R01829, EC 4.1.2.13). Catalysed by fructose-bisphosphate aldolase, class II: fbaA.
  GTP <=> Formamidopyrimidine nucleoside triphosphate. GTP + H2O <=> Formamidopyrimidine nucleoside triphosphate (R00428, EC 3.5.4.16). Catalysed by GTP cyclohydrolase IA: folE (R3I40_06225).
  Formamidopyrimidine nucleoside triphosphate <=> 2,5-Diaminopyrimidine nucleoside triphosphate. Formamidopyrimidine nucleoside triphosphate + H2O <=> 2,5-Diaminopyrimidine nucleoside triphosphate + Formate (R05046, EC 3.5.4.16). Catalysed by GTP cyclohydrolase IA: folE.
  2,5-Diaminopyrimidine nucleoside triphosphate <=> 2,5-Diamino-6-(5'-triphosphoryl-3',4'-trihydroxy-2'-oxopentyl)-amino-4-oxopyrimidine (R05048, EC 3.5.4.16). Catalysed by GTP cyclohydrolase IA: folE.
  2,5-Diamino-6-(5'-triphosphoryl-3',4'-trihydroxy-2'-oxopentyl)-amino-4-oxopyrimidine <=> 7,8-Dihydroneopterin 3'-triphosphate. 7,8-Dihydroneopterin 3'-triphosphate + H2O <=> 2,5-Diamino-6-(5'-triphosphoryl-3',4'-trihydroxy-2'-oxopentyl)-amino-4-oxopyrimidine (R04639, EC 3.5.4.16). Catalysed by GTP cyclohydrolase IA: folE.
  7,8-Dihydroneopterin <=> 6-(Hydroxymethyl)-7,8-dihydropterin. 7,8-Dihydroneopterin <=> Glycolaldehyde + 6-(Hydroxymethyl)-7,8-dihydropterin (R03504, EC 4.1.2.25). Catalysed by dihydroneopterin aldolase / 2-amino-4-hydroxy-6-hydroxymethyldihydropteridine diphosphokinase: folK (R3I40_06215).
  6-(Hydroxymethyl)-7,8-dihydropterin <=> 6-Hydroxymethyl-7,8-dihydropterin diphosphate. ATP + 6-(Hydroxymethyl)-7,8-dihydropterin <=> AMP + 6-Hydroxymethyl-7,8-dihydropterin diphosphate (R03503, EC 2.7.6.3). Catalysed by dihydroneopterin aldolase / 2-amino-4-hydroxy-6-hydroxymethyldihydropteridine diphosphokinase: folK.
  6-(Hydroxymethyl)-7,8-dihydropterin <=> Dihydropteroate. 6-(Hydroxymethyl)-7,8-dihydropterin + 4-Aminobenzoate <=> Dihydropteroate + H2O (R03066, EC 2.5.1.15). Catalysed by dihydropteroate synthase: folP (R3I40_06220).
  6-Hydroxymethyl-7,8-dihydropterin diphosphate <=> Dihydropteroate. 6-Hydroxymethyl-7,8-dihydropterin diphosphate + 4-Aminobenzoate <=> Diphosphate + Dihydropteroate (R03067, EC 2.5.1.15). Catalysed by dihydropteroate synthase: folP.
  Dihydropteroate <=> Dihydrofolate. ATP + Dihydropteroate + L-Glutamate <=> ADP + Orthophosphate + Dihydrofolate (R02237, EC 6.3.2.12, 6.3.2.17). Catalysed by dihydrofolate synthase / folylpolyglutamate synthase: R3I40_01375, R3I40_02575.
  5'-Methylthioadenosine <=> 5-Methylthio-D-ribose. 5'-Methylthioadenosine + H2O <=> Adenine + 5-Methylthio-D-ribose (R01401, EC 3.2.2.9). Catalysed by adenosylhomocysteine nucleosidase: mtnN.
  5'-Methylthioadenosine <=> S-Methyl-5-thio-D-ribose 1-phosphate. 5'-Methylthioadenosine + Orthophosphate <=> Adenine + S-Methyl-5-thio-D-ribose 1-phosphate (R01402, EC 2.4.2.28). Catalysed by purine-nucleoside/S-methyl-5'-thioadenosine phosphorylase / adenosine deaminase: pgeF.
  2,3-Diketo-5-methylthiopentyl-1-phosphate <=> 1,2-Dihydroxy-5-(methylthio)pent-1-en-3-one. 2,3-Diketo-5-methylthiopentyl-1-phosphate + H2O <=> 1,2-Dihydroxy-5-(methylthio)pent-1-en-3-one + Orthophosphate (R07395, EC 3.1.3.77). Catalysed by enolase-phosphatase E1: mtnC (R3I40_09840).
  1,2-Dihydroxy-5-(methylthio)pent-1-en-3-one <=> 4-Methylthio-2-oxobutanoic acid. 1,2-Dihydroxy-5-(methylthio)pent-1-en-3-one + Oxygen <=> 4-Methylthio-2-oxobutanoic acid + Formate (R07364, EC 1.13.11.54). Catalysed by 1,2-dihydroxy-3-keto-5-methylthiopentene dioxygenase: R3I40_09835.
  Uroporphyrinogen III <=> Precorrin 2. 2 S-Adenosyl-L-methionine + Uroporphyrinogen III <=> 2 S-Adenosyl-L-homocysteine + Precorrin 2 (R03194, EC 2.1.1.107). Catalysed by uroporphyrin-III C-methyltransferase: cobA (R3I40_05660).
  Dolichyl phosphate D-mannose + [Protein]-L-serine <=> (Man)1 (Ser/Thr)1. Dolichyl phosphate D-mannose + [Protein]-L-serine <=> Dolichyl phosphate + G13027 (R07620, EC 2.4.1.109). Catalysed by dolichyl-phosphate-mannose-protein mannosyltransferase: R3I40_06055.
  5-Oxopentanoate <=> Glutarate. 5-Oxopentanoate + NAD+ + H2O <=> Glutarate + NADH + H+ (R02401, EC 1.2.1.20). Catalysed by succinate-semialdehyde dehydrogenase / glutarate-semialdehyde dehydrogenase: R3I40_11135.
  Glutaryl-CoA <=> Crotonoyl-CoA. Glutaryl-CoA + Electron-transferring flavoprotein <=> Crotonoyl-CoA + Reduced electron-transferring flavoprotein + CO2 (R02488, EC 1.3.8.6). Catalysed by glutaryl-CoA dehydrogenase: R3I40_09575.
  D-Glycerate <=> 2-Phospho-D-glycerate. D-Glycerate + ATP <=> 2-Phospho-D-glycerate + ADP (R08572, EC 2.7.1.165). Catalysed by glycerate 2-kinase: R3I40_10645.
  Malonyl-[acp] methyl ester <=> 3-Ketoglutaryl-[acp] methyl ester. Malonyl-[acp] methyl ester + Malonyl-[acyl-carrier protein] <=> 3-Ketoglutaryl-[acp] methyl ester + CO2 + Acyl-carrier protein (R10115, EC 2.3.1.179). Catalysed by 3-oxoacyl-[acyl-carrier-protein] synthase II: R3I40_05395.
  3-Ketoglutaryl-[acp] methyl ester <=> 3-Hydroxyglutaryl-[acp] methyl ester. 3-Ketoglutaryl-[acp] methyl ester + NADPH + H+ <=> 3-Hydroxyglutaryl-[acp] methyl ester + NADP+ (R10116, EC 1.1.1.100). Catalysed by 3-oxoacyl-[acyl-carrier protein] reductase: fabG, R3I40_07390.
  Glutaryl-[acp] methyl ester <=> 3-Ketopimeloyl-[acp] methyl ester. Glutaryl-[acp] methyl ester + Malonyl-[acyl-carrier protein] <=> 3-Ketopimeloyl-[acp] methyl ester + CO2 + Acyl-carrier protein (R10119, EC 2.3.1.179). Catalysed by 3-oxoacyl-[acyl-carrier-protein] synthase II: R3I40_05395.
  3-Ketopimeloyl-[acp] methyl ester <=> 3-Hydroxypimeloyl-[acp] methyl ester. 3-Ketopimeloyl-[acp] methyl ester + NADPH + H+ <=> 3-Hydroxypimeloyl-[acp] methyl ester + NADP+ (R10120, EC 1.1.1.100). Catalysed by 3-oxoacyl-[acyl-carrier protein] reductase: fabG, R3I40_07390.
  2-Methoxy-6-all-trans-polyprenyl-1,4-benzoquinol <=> 5-Methoxy-2-methyl-3-(all-trans-polyprenyl)benzene-1,4-diol. S-Adenosyl-L-methionine + 2-Methoxy-6-all-trans-polyprenyl-1,4-benzoquinol <=> S-Adenosyl-L-homocysteine + 5-Methoxy-2-methyl-3-(all-trans-polyprenyl)benzene-1,4-diol (R09737, EC 2.1.1.201). Catalysed by demethylmenaquinone methyltransferase / 2-methoxy-6-polyprenyl-1,4-benzoquinol methylase: R3I40_05915.
  UDP-glucose <=> UDP-glucuronate. UDP-glucose + H2O + 2 NAD+ <=> UDP-glucuronate + 2 NADH + 2 H+ (R00286, EC 1.1.1.22). Catalysed by UDPglucose 6-dehydrogenase: R3I40_00425.
  D-Xylulose <=> D-Xylulose 5-phosphate. ATP + D-Xylulose <=> ADP + D-Xylulose 5-phosphate (R01639, EC 2.7.1.17). Catalysed by xylulokinase: xylB (R3I40_03210), R3I40_07270, xylB (R3I40_09140), R3I40_09220, R3I40_09830.
  Nicotinate D-ribonucleotide <=> Deamino-NAD+. ATP + Nicotinate D-ribonucleotide <=> Diphosphate + Deamino-NAD+ (R03005, EC 2.7.7.18). Catalysed by nicotinate-nucleotide adenylyltransferase: nadD (R3I40_03750).
  Deamino-NAD+ <=> NAD+. ATP + Deamino-NAD+ + Ammonia <=> AMP + Diphosphate + NAD+ (R00189, EC 6.3.1.5). Catalysed by NAD+ synthase: nadE (R3I40_10160).
  (Z)-But-2-ene-1,2,3-tricarboxylate <=> (2S,3R)-3-Hydroxybutane-1,2,3-tricarboxylate. (2S,3R)-3-Hydroxybutane-1,2,3-tricarboxylate <=> (Z)-But-2-ene-1,2,3-tricarboxylate + H2O (R04425, EC 4.2.1.99). Catalysed by aconitate hydratase A / 2-methylisocitrate dehydratase: acnA.
  L-Leucine <=> 4-Methyl-2-oxopentanoate. L-Leucine + 2-Oxoglutarate <=> 4-Methyl-2-oxopentanoate + L-Glutamate (R01090, EC 2.6.1.42). Catalysed by branched-chain amino acid aminotransferase: R3I40_03470.
  4-Methyl-2-oxopentanoate + Thiamin diphosphate <=> 3-Methyl-1-hydroxybutyl-ThPP + CO2 (R07601, EC 1.2.4.4). Catalysed by 2-oxoisovalerate dehydrogenase E1 component subunit alpha: R3I40_00540; 2-oxoisovalerate dehydrogenase E1 component subunit beta: R3I40_00545.
  3-Methyl-1-hydroxybutyl-ThPP + Enzyme N6-(lipoyl)lysine <=> [Dihydrolipoyllysine-residue (2-methylpropanoyl)transferase] S-(3-methylbutanoyl)dihydrolipoyllysine + Thiamin diphosphate (R07602, EC 1.2.4.4). Catalysed by 2-oxoisovalerate dehydrogenase E1 component subunit alpha: R3I40_00540; 2-oxoisovalerate dehydrogenase E1 component subunit beta: R3I40_00545.
  [Dihydrolipoyllysine-residue (2-methylpropanoyl)transferase] S-(3-methylbutanoyl)dihydrolipoyllysine <=> 3-Methylbutanoyl-CoA + Enzyme N6-(dihydrolipoyl)lysine. 3-Methylbutanoyl-CoA + Enzyme N6-(dihydrolipoyl)lysine <=> CoA + [Dihydrolipoyllysine-residue (2-methylpropanoyl)transferase] S-(3-methylbutanoyl)dihydrolipoyllysine (R04097, EC 2.3.1.168). Catalysed by 2-oxoisovalerate dehydrogenase E2 component (dihydrolipoyl transacylase): R3I40_00550.
  Oxaloacetate <=> L-Aspartate. L-Aspartate + 2-Oxoglutarate <=> Oxaloacetate + L-Glutamate (R00355, EC 2.6.1.1). Catalysed by aspartate aminotransferase: R3I40_07700.
  Pyruvate <=> L-Alanine. L-Alanine + 2-Oxoglutarate <=> Pyruvate + L-Glutamate (R00258, EC 2.6.1.2). Catalysed by alanine-synthesizing transaminase: R3I40_08690.
  (6Z,9Z,12Z,15Z,18Z,21Z)-Tetracosahexaenoyl-CoA => (2E,6Z,9Z,12Z,15Z,18Z,21Z)-Tetracosaheptaenoyl-CoA. (6Z,9Z,12Z,15Z,18Z,21Z)-Tetracosahexaenoyl-CoA + Oxygen <=> (2E,6Z,9Z,12Z,15Z,18Z,21Z)-Tetracosaheptaenoyl-CoA + Hydrogen peroxide (R07934, EC 1.3.3.6). Catalysed by acyl-CoA oxidase: R3I40_07405.
  (6Z,9Z,12Z,15Z,18Z)-Tetracosapentaenoyl-CoA => (2E,6Z,9Z,12Z,15Z,18Z)-Tetracosahexaenoyl-CoA. (6Z,9Z,12Z,15Z,18Z)-Tetracosapentaenoyl-CoA + Oxygen <=> (2E,6Z,9Z,12Z,15Z,18Z)-Tetracosahexaenoyl-CoA + Hydrogen peroxide (R07950, EC 1.3.3.6). Catalysed by acyl-CoA oxidase: R3I40_07405.
  N-Acetyl-L-citrulline <=> L-Citrulline. N-Acetyl-L-citrulline + H2O <=> Acetate + L-Citrulline (R09107, EC 3.5.1.16). Catalysed by acetylornithine deacetylase: R3I40_10890.
  Anthraniloyl-CoA <=> 2-Methylquinolin-4-ol. Anthraniloyl-CoA + 2 Malonyl-CoA <=> 2-Methylquinolin-4-ol + 3 CO2 + 3 CoA (R12049, EC 2.3.1.-). Catalysed by acyl carrier protein: R3I40_05390.
  Indoleglycerol phosphate <=> Indole. Indoleglycerol phosphate <=> Indole + D-Glyceraldehyde 3-phosphate (R02340, EC 4.2.1.20). Catalysed by tryptophan synthase alpha chain: trpA; tryptophan synthase beta chain: trpB.
  L-2-Amino-6-oxoheptanedioate <=> meso-2,6-Diaminoheptanedioate. meso-2,6-Diaminoheptanedioate + NADP+ + H2O <=> L-2-Amino-6-oxoheptanedioate + Ammonia + NADPH + H+ (R02755, EC 1.4.1.16). Catalysed by diaminopimelate dehydrogenase: R3I40_07140.
  Acetate <=> Acetyl-CoA. ATP + Acetate + CoA <=> AMP + Diphosphate + Acetyl-CoA (R00235, EC 6.2.1.1). Catalysed by acetyl-CoA synthetase: acs (R3I40_06295).
  2-Oxo-3-hydroxy-4-phosphobutanoate <=> O-Phospho-4-hydroxy-L-threonine. O-Phospho-4-hydroxy-L-threonine + 2-Oxoglutarate <=> 2-Oxo-3-hydroxy-4-phosphobutanoate + L-Glutamate (R05085, EC 2.6.1.52). Catalysed by phosphoserine aminotransferase: serC.
  Pyridoxine phosphate <=> Pyridoxal phosphate. Pyridoxine phosphate + Oxygen <=> Hydrogen peroxide + Pyridoxal phosphate (R00278, EC 1.4.3.5). Catalysed by pyridoxamine 5'-phosphate oxidase: pdxH (R3I40_09595).
  Thiamin monophosphate <=> Thiamine. Thiamin monophosphate + H2O <=> Thiamine + Orthophosphate (R02135, EC 3.1.3.100). Catalysed by ribosome biogenesis GTPase / thiamine phosphate phosphatase: rsgA (R3I40_03115).
  2-trans,6-trans-Farnesal <=> Farnesoic acid. 2-trans,6-trans-Farnesal + NAD+ + H2O <=> Farnesoic acid + NADH + H+ (R08146, EC 1.2.1.3). Catalysed by aldehyde dehydrogenase (NAD+): R3I40_11080.
  Maleamate <=> Maleic acid. Maleic acid + Ammonia <=> Maleamate + H2O (R03540, EC 3.5.1.107). Catalysed by maleamate amidohydrolase: R3I40_00805.
  L-Threonine <=> 2-Oxobutanoate. L-Threonine <=> 2-Oxobutanoate + Ammonia (R00996, EC 4.3.1.19). Catalysed by threonine dehydratase: ilvA.
  (Gal)1 (GlcNAc)2 (S)1 <=> (Gal)1 (GlcNAc)1 (S)1. G13074 + H2O <=> G01391 + N-Acetyl-D-glucosamine (R07809, EC 3.2.1.52). Catalysed by hexosaminidase: R3I40_00200.
  (Gal)1 (GlcNAc)2 (S)2 <=> (Gal)1 (GlcNAc)1 (S)1. G13073 + H2O <=> G01391 + N-Acetyl-D-glucosamine 6-sulfate (R07810, EC 3.2.1.52). Catalysed by hexosaminidase: R3I40_00200.
  Very-long-chain acyl-CoA <=> Very-long-chain alpha-carboxyacyl-CoA. ATP + Very-long-chain acyl-CoA + HCO3- <=> ADP + Orthophosphate + Very-long-chain alpha-carboxyacyl-CoA (R13256, EC 6.4.1.-). Catalysed by acetyl-CoA/propionyl-CoA/long-chain acyl-CoA carboxylase, biotin carboxylase, biotin carboxyl carrier protein: R3I40_02390, R3I40_07655; propionyl-CoA/long-chain acyl-CoA carboxylase carboxyl transferase subunit: R3I40_02410.
  Propanoyl-CoA <=> Propenoyl-CoA. Propanoyl-CoA + Oxygen <=> Propenoyl-CoA + Hydrogen peroxide (R12356, EC 1.3.3.6). Catalysed by acyl-CoA oxidase: R3I40_07405.
  O-Phospho-L-homoserine <=> L-Threonine. O-Phospho-L-homoserine + H2O <=> L-Threonine + Orthophosphate (R01466, EC 4.2.3.1). Catalysed by threonine synthase: thrC (R3I40_03245).
  N-Acylsphingosine <=> Sphingosine. N-Acylsphingosine + H2O <=> Fatty acid + Sphingosine (R01494, EC 3.5.1.23). Catalysed by neutral ceramidase: R3I40_10805.
  2-Hydroxy-5-carboxymethylmuconate semialdehyde <=> 5-Carboxymethyl-2-hydroxymuconate. 2-Hydroxy-5-carboxymethylmuconate semialdehyde + NAD+ + H2O <=> 5-Carboxymethyl-2-hydroxymuconate + NADH + H+ (R04418, EC 1.2.1.60). Catalysed by 5-carboxymethyl-2-hydroxymuconic-semialdehyde dehydrogenase: hpaE (R3I40_11165).
  Ascorbate <=> L-Ascorbate 6-phosphate. Protein N(pi)-phospho-L-histidine + Ascorbate <=> Protein histidine + L-Ascorbate 6-phosphate (R07671, EC 2.7.1.194). Catalysed by ascorbate PTS system EIIA or EIIAB component: R3I40_00410.
  3-Aminopropanal <=> beta-Alanine. 3-Aminopropanal + NAD+ + H2O <=> beta-Alanine + NADH + H+ (R00904, EC 1.2.1.3). Catalysed by aldehyde dehydrogenase (NAD+): R3I40_11080.
  L-Glutamate + L-Cysteine <=> gamma-L-Glutamyl-L-cysteine. ATP + L-Glutamate + L-Cysteine <=> ADP + Orthophosphate + gamma-L-Glutamyl-L-cysteine (R00894, EC 6.3.2.2). Catalysed by glutamate---cysteine ligase / carboxylate-amine ligase: R3I40_07205.
  UDP-2-acetamido-3-amino-2,3-dideoxy-alpha-D-glucuronate <=> UDP-2,3-diacetamido-2,3-dideoxy-alpha-D-glucuronate. Acetyl-CoA + UDP-2-acetamido-3-amino-2,3-dideoxy-alpha-D-glucuronate <=> CoA + UDP-2,3-diacetamido-2,3-dideoxy-alpha-D-glucuronate (R10100, EC 2.3.1.201). Catalysed by UDP-2-acetamido-3-amino-2,3-dideoxy-glucuronate N-acetyltransferase: R3I40_02445.
  1D-myo-Inositol 3-phosphate <=> myo-Inositol. 1D-myo-Inositol 3-phosphate + H2O <=> myo-Inositol + Orthophosphate (R01187, EC 3.1.3.25). Catalysed by myo-inositol-1(or 4)-monophosphatase: R3I40_06095.
